partial TCA cycle (obligate autotrophs) in Phenylobacterium zucineum
Subsystem of Phenylobacterium-zucineum (paromita98/RECONSTRUCTION-OF-GENOME-SCALE-METABOLIC-MODEL), a genome-scale metabolic model of Phenylobacterium zucineum. It holds 27 reactions and 7 genes.

1. phosphate:oxaloacetate carboxy-lyase (adding phosphate;phosphoenolpyruvate-forming), EC 4.1.1.31
   CO2 + H2O + Phosphoenolpyruvate -> H+ + Phosphate + Oxaloacetate  (cytosol)
   Genes: NC_011143_1_104221_106860 or NC_011144_1_1323827_1326484

2. acetyl-CoA:oxaloacetate C-acetyltransferase (thioester-hydrolysing), EC 2.3.3.3, 2.3.3.16, 2.3.3.1, 4.1.3.7
   H2O + Acetyl-CoA + Oxaloacetate -> H+ + CoA + Citrate  (cytosol)

3. citrate hydroxymutase, EC 4.2.1.3, 4.2.1.4
   Citrate <-> Isocitrate  (cytosol)

4. Isocitrate:NADP+ oxidoreductase (decarboxylating), EC 1.1.1.42
   NADP + Isocitrate -> CO2 + 2-Oxoglutarate + NADPH  (cytosol)
   Genes: NC_011144_1_1098777_1097584

5. Isocitrate:NADP+ oxidoreductase (decarboxylating), EC 1.1.1.42
   NADP + Isocitrate <-> H+ + NADPH + Oxalosuccinate  (cytosol)
   Genes: NC_011144_1_1098777_1097584

6. oxalosuccinate carboxy-lyase (2-oxoglutarate-forming), EC 1.1.1.42
   H+ + Oxalosuccinate -> CO2 + 2-Oxoglutarate  (cytosol)
   Genes: NC_011144_1_1098777_1097584

7. Isocitrate:NADP+ oxidoreductase, EC 1.1.1.42
   NADP + D-threo-Isocitric acid <-> H+ + NADPH + Oxalosuccinate  (cytosol)
   Genes: NC_011144_1_1098777_1097584

8. Isocitrate:NADP+ oxidoreductase, EC 1.1.1.42
   NADP + D-erythro-Isocitric acid <-> H+ + NADPH + Oxalosuccinate  (cytosol)
   Genes: NC_011144_1_1098777_1097584

9. isocitrate hydro-lyase (cis-aconitate-forming), EC 4.2.1.3, 4.2.1.4
   Isocitrate <-> H2O + cis-Aconitate  (cytosol)

10. citrate hydro-lyase (cis-aconitate-forming), EC 4.2.1.3, 4.2.1.4
   Citrate <-> H2O + cis-Aconitate  (cytosol)

11. isocitrate hydro-lyase (cis-aconitate-forming), EC 4.2.1.3, 4.2.1.4
   D-threo-Isocitric acid <-> H2O + cis-Aconitate  (cytosol)

12. isocitrate hydro-lyase (cis-aconitate-forming), EC 4.2.1.3, 4.2.1.4
   D-erythro-Isocitric acid <-> H2O + cis-Aconitate  (cytosol)

13. citrate hydroxymutase, EC 4.2.1.3, 4.2.1.4
   Citrate <-> D-threo-Isocitric acid  (cytosol)

14. Isocitrate:NADP+ oxidoreductase (decarboxylating), EC 1.1.1.42
   NADP + D-threo-Isocitric acid -> CO2 + 2-Oxoglutarate + NADPH  (cytosol)
   Genes: NC_011144_1_1098777_1097584

15. citrate hydroxymutase, EC 4.2.1.3, 4.2.1.4
   Citrate <-> D-erythro-Isocitric acid  (cytosol)

16. Isocitrate:NADP+ oxidoreductase (decarboxylating), EC 1.1.1.42
   NADP + D-erythro-Isocitric acid -> CO2 + 2-Oxoglutarate + NADPH  (cytosol)
   Genes: NC_011144_1_1098777_1097584

17. (S)-Malate:oxygen oxidoreductase, EC 1.1.5.4, 1.1.3.3
   O2 + L-Malate -> H2O2 + Oxaloacetate  (cytosol)

18. (S)-malate hydro-lyase (fumarate-forming), EC 4.2.1.2
   L-Malate <-> H2O + Fumarate  (cytosol)
   Genes: NC_011143_1_83157_81904 or NC_011144_1_864980_863595

19. fumarate reductase, EC 1.3.5.1
   Fumarate + Menaquinol 8 -> Succinate + Menaquinone 8  (cytosol)
   Genes: NC_011144_1_209080_210864 or NC_011144_1_210980_211666

20. fumarate reductase complex (i.e. FRD, involved in anaerobic respiration, repressed in aerobic respiration), EC 1.3.5.1
   Succinate + Ubiquinone-8 -> Fumarate + Ubiquinol-8  (cytosol)
   Genes: NC_011144_1_209080_210864 or NC_011144_1_210980_211666

21. fumarate reductase, EC 1.3.5.1
   Fumarate + 2-Demethylmenaquinol 8 -> Succinate + 2-Demethylmenaquinone 8  (cytosol)
   Genes: NC_011144_1_209080_210864 or NC_011144_1_210980_211666

22. Succinic dehydrogenase, EC 1.3.5.1
   Succinate + Ubiquinone-6 -> Fumarate + Ubiquinol-6  (cytosol)
   Genes: NC_011144_1_209080_210864 or NC_011144_1_210980_211666

23. succinate dehydrogenase (menaquinol 7:0 proton), EC 1.3.5.1
   Fumarate [cytosol] + mql7 [extracellular space] <-> Succinate [cytosol] + Menaquinone 7 [extracellular space]
   Genes: NC_011144_1_209080_210864 or NC_011144_1_210980_211666

24. succinate dehydrogenase (methylmenaquinol 7: 0proton), EC 1.3.5.1
   Fumarate [cytosol] + methymenaquinol 7 [extracellular space] -> Succinate [cytosol] + methylmenaquinone 7 [extracellular space]
   Genes: NC_011144_1_209080_210864 or NC_011144_1_210980_211666

25. Malate dehydrogenase (menaquinone 8 as acceptor), EC 1.1.5.4, 1.1.3.3
   L-Malate + Menaquinone 8 -> Oxaloacetate + Menaquinol 8  (cytosol)

26. FAD-dependent malate dehydrogenase, EC 1.1.5.4, 1.1.3.3
   L-Malate + Ubiquinone-8 -> Oxaloacetate + Ubiquinol-8  (cytosol)

27. MDH4, EC 1.1.5.4, 1.1.3.3
   L-Malate + Menaquinone6 -> Oxaloacetate + Menaquinol6  (cytosol)

Genes: NC_011144_1_1098777_1097584, NC_011143_1_104221_106860, NC_011144_1_1323827_1326484, NC_011143_1_83157_81904, NC_011144_1_864980_863595, NC_011144_1_209080_210864, NC_011144_1_210980_211666